Alanine and aspartate metabolism in Staphylococcus aureus M0347
Subsystem of AGORA2 Staphylococcus aureus M0347, a genome-scale metabolic model of Staphylococcus aureus M0347, version 2.01. It holds 8 reactions and 8 genes.

reaction | equation | compartment | EC | gene rule | PMID
L-alanine dehydrogenase | L-alanine + H2O + NAD+ => H+ + NADH + Ammonium + Pyruvate | cytosol | 1.4.1.1 | 1157025.3.1389.peg or 1157025.3.1659.peg | -
Alanine Racemase | L-alanine <=> D-alanine | cytosol | 5.1.1.1 | 1157025.3.2004.peg | -
D-alanine--D-alanine ligase (EC 6.3.2.4) | 2 D-alanine + ATP => ADP + D-Alanyl-D-alanine + H+ + phosphate | cytosol | 6.3.2.4 | - | -
Argininosuccinate Lyase | N(omega)-(L-Arginino)succinate <=> L-arginine + Fumarate | cytosol | 4.3.2.1 | 1157025.3.1856_25.peg or 1157025.3.907_26.peg | -
Argininosuccinate Synthase | L-aspartate + ATP + L-citrulline => AMP + N(omega)-(L-Arginino)succinate + H+ + Diphosphate | cytosol | 6.3.4.5 | 1157025.3.908_23.peg | -
Asparagine Synthase (Glutamine-Hydrolysing) | L-aspartate + ATP + L-glutamine + H2O => AMP + L-asparagine + L-glutamate + H+ + Diphosphate | cytosol | 6.3.5.4 | - | -
L-Asparagine Amidohydrolase / Cyanoamino Acid Metabolism / Nitrogen Metabolism Ec:3.5.1.1 Ec:3.5.1.38 | L-asparagine + H2O => L-aspartate + Ammonium | cytosol | 3.5.1.38 | 1157025.3.1427_15.peg | -
Aspartate Transaminase | 2-Oxoglutarate + L-aspartate <=> L-glutamate + Oxaloacetate | cytosol | 2.6.1.1 | 1157025.3.1885.peg | -